Prevotella_bivia_DNF00320_RAST_fbamodel_SEED_model (opencobra/COBRA.papers): Riboflavin metabolism
Organism: Prevotella bivia DNF00320
8 reactions and 5 genes.
The model file names no subsystems; reactions are grouped by the subsystem or pathway that their identifiers have in BiGG, VMH, KEGG or MetaCyc, so a group may be only a fragment of its pathway.

reaction | equation | compartment | EC | gene rule | PMID
rxn05040_c0: D ribulose 5 phosphate formate lyase L 3 4 dihydroxybutan 2 one 4 phosphate forming | D-Ribulose5-phosphate → Formate + H+ + 3-4-dihydroxy-2-butanone4-phosphate | cytosol_0 | 4.1.99.12 | Prevotella_bivia_DNF00320.RAST.CDS.1773 and Prevotella_bivia_DNF00320.RAST.CDS.1773 | -
rxn03080_c0: 5 amino 6 D ribitylaminouracil butanedionetransferase | 4--1-D-Ribitylamino-5-aminouracil + 3-4-dihydroxy-2-butanone4-phosphate → 2 H2O + Phosphate + H+ + 6-7-Dimethyl-8--1-D-ribityllumazine | cytosol_0 | 2.5.1.78 | Prevotella_bivia_DNF00320.RAST.CDS.770 | -
rxn00048_c0: 6 7 Dimethyl 8 1 D ribityllumazine 6 7 dimethyl 8 1 D ribityllumazine 2 3 butanediyltransferase | H+ + 2 6-7-Dimethyl-8--1-D-ribityllumazine → Riboflavin + 4--1-D-Ribitylamino-5-aminouracil | cytosol_0 | 2.5.1.9 | Prevotella_bivia_DNF00320.RAST.CDS.1611 | -
rxn00392_c0: ATP:riboflavin 5'-phosphotransferase | ATP + Riboflavin ⇌ ADP + FMN + H+ | cytosol_0 | 2.7.1.26 | Prevotella_bivia_DNF00320.RAST.CDS.1956 and Prevotella_bivia_DNF00320.RAST.CDS.1956 | -
rxn00122_c0: ATP:FMN adenylyltransferase | ATP + FMN → PPi + FAD | cytosol_0 | 2.7.7.2 | Prevotella_bivia_DNF00320.RAST.CDS.1956 and Prevotella_bivia_DNF00320.RAST.CDS.1956 | -
rxn00300_c0: GTP 7 8 8 9 dihydrolase diphosphate forming | 3 H2O + GTP → PPi + Formate + 3 H+ + 2,5-Diamino-6-(5'-phosphoribosylamino)-4-pyrimidineone | cytosol_0 | 3.5.4.25 | Prevotella_bivia_DNF00320.RAST.CDS.1773 | -
rxn02475_c0: 2 5 Diamino 6 hydroxy 4 5 phosphoribosylamino pyrimidine 2 aminohydrolase | H2O + H+ + 2,5-Diamino-6-(5'-phosphoribosylamino)-4-pyrimidineone → NH3 + 5-Amino-6--5-phosphoribosylaminouracil | cytosol_0 | 3.5.4.26 | Prevotella_bivia_DNF00320.RAST.CDS.983 and Prevotella_bivia_DNF00320.RAST.CDS.983 | -
rxn02474_c0: 5-amino-6-(5-phosphoribitylamino)uracil:NADP+ 1'-oxidoreductase | NADP + 5-Amino-6--5-phosphoribitylaminouracil ⇌ NADPH + H+ + 5-Amino-6--5-phosphoribosylaminouracil | cytosol_0 | 1.1.1.193 | Prevotella_bivia_DNF00320.RAST.CDS.983 | -

Genes: Prevotella_bivia_DNF00320.RAST.CDS.1773, Prevotella_bivia_DNF00320.RAST.CDS.1956, Prevotella_bivia_DNF00320.RAST.CDS.770, Prevotella_bivia_DNF00320.RAST.CDS.1611, Prevotella_bivia_DNF00320.RAST.CDS.983